Pathway: Vancomycin resistance - Chlamydia trachomatis F/SotonF3
KEGG pathway ctrf01502
Organism: Chlamydia trachomatis F/SotonF3 (Prokaryotes > Bacteria > Chlamydiota > Chlamydia)
Derived from the reference map by orthology, which does not show that the pathway is active here.
Only part of this genome's gene assignments is listed here.
Class: Human Diseases > Drug resistance: antimicrobial

[Genes]
- SOTONF3_00810: phospho-N-acetylmuramoyl-pentapeptide-transferase [K01000; EC 2.7.8.13]
- SOTONF3_00815: bifunctional D-alanyl-alanine synthetase A/UDP-N-acetylmuramate--L-alanine ligase [K01921; EC 6.3.2.4]
- SOTONF3_00809: putative bifunctional UDP-N-acetylmuramoylalanyl-D-glutamate--2,6-diaminopimelate ligase/UDP-N-acetylmuramoyl-tripeptide:D-alanyl-D-alanine ligase [K01929; EC 6.3.2.10]
- SOTONF3_00814: undecaprenyldiphospho-muramoylpentapeptide beta-N-acetylglucosaminyltransferase [K02563; EC 2.4.1.227]
